AGORA 1.03 Campylobacter lari RM2100: NAD metabolism
Organism: Campylobacter lari RM2100
13 reactions and 8 genes.

- ATP + NAD+ => ADP + H+ + NADP+ in the cytosol. NAD Kinase (EC 2.7.1.23), encoded by g.726.peg.1567.
- dTTP + NAD+ => dTDP + H+ + NADP+ in the cytosol. NAD kinase (dTTP) (EC 2.7.1.23), encoded by g.726.peg.1567.
- H2O + NAD+ => ADPribose + H+ + Nicotinamide in the cytosol. NAD Nucleosidase (EC 3.2.2.5, 3.2.2.6, 3.5.1.-), no gene assigned.
- H2O + Nicotinamide => Nicotinate + Ammonium in the cytosol. nicotinamidase (EC 3.5.1.19), encoded by g.726.peg.432.
- H+ + Nicotinate + 5-Phospho-alpha-D-ribose 1-diphosphate => Nicotinate D-ribonucleotide + Diphosphate in the cytosol. NAPRTase (EC 2.4.2.11), encoded by g.726.peg.51.
- ATP + H+ + Nicotinate D-ribonucleotide => Deamino-NAD+ + Diphosphate in the cytosol. Nicotinate-Nucleotide Adenylyltransferase (EC 2.7.7.1, 2.7.7.18), encoded by 306263.1.peg.682.
- ATP + Deamino-NAD+ + Ammonium => AMP + H+ + NAD+ + Diphosphate in the cytosol. NAD synthase (nh3) (EC 6.3.1.5, 6.3.5.1), encoded by 306263.1.peg.331.
- ATP + Deamino-NAD+ + L-glutamine + H2O => AMP + L-glutamate(1-) + H+ + NAD+ + Diphosphate in the cytosol. NAD Synthase (Glutamine-Hydrolysing) (EC 6.3.5.1), no gene assigned.
- 5,6-Dimethylbenzimidazole + Nicotinate D-ribonucleotide => N1-(5-Phospho-alpha-D-ribosyl)-5,6-dimethylbenzimidazole + H+ + Nicotinate in the cytosol. Nicotinate-nucleotide dimethylbenzimidazole phosphoribosyltransferase (EC 2.4.2.21), encoded by unknown gene.
- H+ + Nicotinate + alpha-D-Ribose 1-phosphate <=> Nicotinate D-ribonucleoside + phosphate in the cytosol. nucleotide phosphatase (EC 2.4.2.1), encoded by g.726.peg.406.
- phosphate + N-Ribosylnicotinamide <=> H+ + Nicotinamide + alpha-D-Ribose 1-phosphate in the cytosol. Purine-Nucleoside Phosphorylase (EC 2.4.2, 2.4.2.1), encoded by g.726.peg.406.
- ATP + H+ + NMN => NAD+ + Diphosphate in the cytosol. nicotinamide-nucleotide adenylyltransferase (EC 2.7.7.1, 2.7.7.18), encoded by g.726.peg.83.
- ADP + H+ + NMN => ATP + N-Ribosylnicotinamide in the cytosol. NMN phosphatase, encoded by g.726.peg.1550.

Genes: g.726.peg.1567, 306263.1.peg.331, g.726.peg.51, g.726.peg.83, g.726.peg.1550, g.726.peg.432, 306263.1.peg.682, g.726.peg.406